Valine, leucine and isoleucine degradation in Spirochaeta africana (strain ATCC 700263 / DSM 8902 / Z-7692)
Subsystem of Path2Models BMID000000142387, a genome-scale metabolic model of Spirochaeta africana (strain ATCC 700263 / DSM 8902 / Z-7692). It holds 16 reactions and 11 genes.
The model assigns no subsystems; reactions are grouped by the KEGG pathway of their KEGG reaction, so a group may be only a fragment of its pathway. Arrows are two-way because the pipeline did not curate directions.

reaction | equation | compartment | EC | gene rule | PMID
MNXR2982_i: acetyl-CoA:acetoacetyl-CoA C-acetyltransferase (thioester-hydrolysing, carboxymethyl-forming) | H(+) + CoA + (3S)-3-hydroxy-3-methylglutaryl-CoA(5-) <-> acetoacetyl-CoA(4-) + H2O + acetyl-CoA(4-) | intracellular | 2.3.3.10, 4.1.3.5 | Spiaf_0377 | -
MNXR341_i: Acetyl-CoA:acetyl-CoA C-acetyltransferase | CoA + acetoacetyl-CoA(4-) <-> 2 acetyl-CoA(4-) | intracellular | 2.3.1.16, 2.3.1.9 | Spiaf_2588 | -
MNXR60444_i: R07600 | H(+) + [Dihydrolipoyllysine-residue (2-methylpropanoyl)transferase] S-(2-methylpropanoyl)dihydrolipoyllysine + Thiamine diphosphate <-> 2-Methyl-1-hydroxypropyl-TPP + Enzyme N6-(lipoyl)lysine | intracellular | 1.2.4.4 | Spiaf_2502 | -
MNXR60443_i: R07599 | 2 H(+) + 3-methyl-2-oxobutanoate + Thiamine diphosphate <-> CO(2) + 2-Methyl-1-hydroxypropyl-TPP | intracellular | 1.2.4.4 | Spiaf_2502 | -
MNXR60447_i: R07603 | 2 H(+) + (S)-3-methyl-2-oxovalerate + Thiamine diphosphate <-> CO(2) + 2-Methyl-1-hydroxybutyl-TPP | intracellular | 1.2.4.4 | Spiaf_2502 or Spiaf_0773 or Spiaf_1800 | -
MNXR60448_i: R07604 | H(+) + [Dihydrolipoyllysine-residue (2-methylpropanoyl)transferase] S-(2-methylbutanoyl)dihydrolipoyllysine + Thiamine diphosphate <-> 2-Methyl-1-hydroxybutyl-TPP + Enzyme N6-(lipoyl)lysine | intracellular | 1.2.4.4 | Spiaf_2502 or Spiaf_0773 or Spiaf_1800 | -
MNXR60456_i: enzyme N6-(dihydrolipoyl)lysine:NAD+ oxidoreductase | H(+) + NADH(2-) + Enzyme N6-(lipoyl)lysine <-> dihydrolipoylprotein + NAD(+) | intracellular | 1.8.1.4 | Spiaf_0773 or Spiaf_1800 or Spiaf_2502 or Spiaf_1801 or Spiaf_1802 or Spiaf_1803 | -
MNXR59455_i: (S)-2-methylbutanoyl-CoA:enzyme N6-(dihydrolipoyl)lysine S-(2-methylbutanoyl)transferase | dihydrolipoylprotein + 2-methylbutanoyl-CoA <-> CoA + [Dihydrolipoyllysine-residue (2-methylpropanoyl)transferase] S-(2-methylbutanoyl)dihydrolipoyllysine | intracellular | 2.3.1.168 | Spiaf_0773 or Spiaf_1800 or Spiaf_2502 | -
MNXR5732_i: L-leucine:NAD+ oxidoreductase (deaminating) | H(+) + NADH(2-) + NH4(+) + 4-methyl-2-oxopentanoate <-> L-leucine zwitterion + H2O + NAD(+) | intracellular | 1.4.1.9 | Spiaf_0676 | -
MNXR31792_i: L-Leucine:2-oxoglutarate aminotransferase | 4-methyl-2-oxopentanoate + L-glutamate <-> L-leucine zwitterion + 2-oxoglutarate | intracellular | 2.6.1.42, 2.6.1.6, 2.6.1.67 | Spiaf_0676 | -
MNXR32586_i: L-Valine:2-oxoglutarate aminotransferase | 3-methyl-2-oxobutanoate + L-glutamate <-> L-valine zwitterion + 2-oxoglutarate | intracellular | 2.6.1.42, 2.6.1.6 | Spiaf_0676 or Spiaf_1925 or Spiaf_2136 | -
MNXR31743_i: L-Isoleucine:2-oxoglutarate aminotransferase | 2-oxoglutarate + L-isoleucine zwitterion <-> (S)-3-methyl-2-oxovalerate + L-glutamate | intracellular | 2.6.1.42, 2.6.1.67 | Spiaf_0676 | -
MNXR5949_i: L-Isoleucine:oxygen oxidoreductase (deaminating) | H2O + L-isoleucine zwitterion + dioxygen <-> NH4(+) + hydrogen peroxide + (S)-3-methyl-2-oxovalerate | intracellular | 1.4.3.2 | Spiaf_0676 | -
MNXR14818_i: L-Valine:NAD+ oxidoreductase(deaminating) | H(+) + NADH(2-) + NH4(+) + 3-methyl-2-oxobutanoate <-> L-valine zwitterion + H2O + NAD(+) | intracellular | 1.4.1.23, 1.4.1.9 | Spiaf_0676 or Spiaf_1925 or Spiaf_2136 | -
MNXR60446_i: R07602 | H(+) + [Dihydrolipoyllysine-residue (2-methylpropanoyl)transferase] S-(3-methylbutanoyl)dihydrolipoyllysine + Thiamine diphosphate <-> 3-Methyl-1-hydroxybutyl-TPP + Enzyme N6-(lipoyl)lysine | intracellular | 1.2.4.4 | Spiaf_2502 | -
MNXR60445_i: R07601 | 2 H(+) + 4-methyl-2-oxopentanoate + Thiamine diphosphate <-> CO(2) + 3-Methyl-1-hydroxybutyl-TPP | intracellular | 1.2.4.4 | Spiaf_2502 | -

Genes: Spiaf_0773, Spiaf_1800, Spiaf_2502, Spiaf_1801, Spiaf_1802, Spiaf_1803, Spiaf_2588, Spiaf_0377, Spiaf_0676, Spiaf_1925, Spiaf_2136